Metabolic pathways - Saccharolobus solfataricus 98/2 (part 5 of 5)
KEGG pathway sol01100
Organism: Saccharolobus solfataricus 98/2 (Prokaryotes > Archaea > Thermoproteota > Saccharolobus)
Genes are placed on KEGG's reference pathway by orthology. The organism may not use every step.

Further reactions
  Uracil <=> Cytosine. Cytosine + H2O <=> Uracil + Ammonia (R00974, EC 3.5.4.1). Catalysed by cytosine/creatinine deaminase: Ssol_0584.
  CDP <=> CMP. ATP + CMP <=> ADP + CDP (R00512, EC 2.7.4.25). Catalysed by CMP/dCMP kinase: Ssol_1751.
  dCTP <=> dUTP. dCTP + H2O <=> dUTP + Ammonia (R02325, EC 3.5.4.13). Catalysed by dCTP deaminase: Ssol_0746, Ssol_1171.
  dUDP <=> dUMP. ATP + dUMP <=> ADP + dUDP (R02098, EC 2.7.4.9). Catalysed by dTMP kinase: Ssol_1841, Ssol_2161, Ssol_2162.
  Cadaverine <=> 5-Aminopentanal. Cadaverine + H2O + Oxygen <=> 5-Aminopentanal + Ammonia + Hydrogen peroxide (R06740, EC 1.4.3.21). Catalysed by primary-amine oxidase: Ssol_2477.
  L-Serine <=> 5,10-Methylenetetrahydromethanopterin. L-Serine + 5,6,7,8-Tetrahydromethanopterin <=> 5,10-Methylenetetrahydromethanopterin + Glycine + H2O (R09099, EC 2.1.2.1). Catalysed by glycine hydroxymethyltransferase: Ssol_1611.
  Heme <=> Heme O. Heme + H2O + trans,trans-Farnesyl diphosphate <=> Heme O + Diphosphate (R07411, EC 2.5.1.141). Catalysed by heme o synthase: Ssol_1715.
  Hydroxyproline <=> L-1-Pyrroline-3-hydroxy-5-carboxylate. Hydroxyproline + NAD+ <=> L-1-Pyrroline-3-hydroxy-5-carboxylate + NADH + H+ (R03291, EC 1.5.1.2). Catalysed by pyrroline-5-carboxylate reductase: Ssol_1475.
  Hydroxyproline <=> L-1-Pyrroline-3-hydroxy-5-carboxylate. Hydroxyproline + NADP+ <=> L-1-Pyrroline-3-hydroxy-5-carboxylate + NADPH + H+ (R03293, EC 1.5.1.2). Catalysed by pyrroline-5-carboxylate reductase: Ssol_1475.
  alpha-D-Ribose 1-phosphate <=> D-Ribose 5-phosphate (R01057, EC 5.4.2.2). Catalysed by phosphomannomutase / phosphoglucomutase: Ssol_1188.
  UMP <=> Uracil. UMP + Diphosphate <=> Uracil + 5-Phospho-alpha-D-ribose 1-diphosphate (R00966, EC 2.4.2.9). Catalysed by uracil phosphoribosyltransferase: Ssol_1210.
  Riboflavin <=> FMN. CTP + Riboflavin <=> CDP + FMN (R08574, EC 2.7.1.161). Catalysed by riboflavin kinase, archaea type: Ssol_1931.
  Thiamin diphosphate <=> Thiamin monophosphate. Thiamin diphosphate + H2O <=> Thiamin monophosphate + Orthophosphate (R00615, EC 3.6.1.15). Catalysed by nucleoside-triphosphatase: Ssol_2900.
  Thiamin diphosphate <=> Thiamin triphosphate. Thiamin diphosphate + ADP <=> Thiamin triphosphate + AMP (R11319, EC 2.7.4.3). Catalysed by adenylate kinase: Ssol_1754.
  Inositol 1-phosphate <=> myo-Inositol. Inositol 1-phosphate + H2O <=> myo-Inositol + Orthophosphate (R01185, EC 3.1.3.25). Catalysed by myo-inositol-1(or 4)-monophosphatase: Ssol_0224.
  Links Menaquinol and Menaquinone. 2 Menaquinol + Oxygen + n H+ <=> 2 Menaquinone + 2 H2O + n H+ (R09492, EC 7.1.1.5). Catalysed by cytochrome aa3-600 menaquinol oxidase subunit II: Ssol_0761.
  Menaquinone <=> Menaquinol. Menaquinone + H+ + NADH <=> Menaquinol + NAD+ (R02964, EC 1.6.5.2). Catalysed by NAD(P)H dehydrogenase (quinone): Ssol_0896.
  2-Polyprenyl-6-methoxy-1,4-benzoquinone <=> 2-Polyprenyl-3-methyl-6-methoxy-1,4-benzoquinone. 2-Polyprenyl-6-methoxy-1,4-benzoquinone + S-Adenosyl-L-methionine <=> 2-Polyprenyl-3-methyl-6-methoxy-1,4-benzoquinone + S-Adenosyl-L-homocysteine (R08774). Catalysed by demethylmenaquinone methyltransferase / 2-methoxy-6-polyprenyl-1,4-benzoquinol methylase: Ssol_2606.
  Sucrose <=> D-Glucose + D-Fructose. Sucrose + H2O <=> D-Fructose + D-Glucose (R00801, EC 3.2.1.20). Catalysed by alpha-glucosidase: Ssol_0793.
  D-Glucose + ADP-glucose <=> alpha,alpha-Trehalose. ADP-glucose + D-Glucose <=> alpha,alpha-Trehalose + ADP (R08946, EC 2.4.1.245). Catalysed by trehalose synthase: Ssol_0419.
  alpha,alpha-Trehalose <=> D-Glucose. alpha,alpha-Trehalose + H2O <=> 2 D-Glucose (R00010, EC 3.2.1.28). Catalysed by alpha,alpha-trehalase: Ssol_0554, Ssol_0566.
  UDP-glucose <=> alpha,alpha-Trehalose. UDP-glucose + D-Glucose <=> alpha,alpha-Trehalose + UDP (R11306, EC 2.4.1.245). Catalysed by trehalose synthase: Ssol_0419.
  O-Succinyl-L-homoserine <=> 2-Oxobutanoate. O-Succinyl-L-homoserine + H2O <=> 2-Oxobutanoate + Succinate + Ammonia (R00999, EC 2.5.1.48). Catalysed by cystathionine gamma-synthase: Ssol_0180.
  O-Succinyl-L-homoserine <=> L-Homocysteine. O-Succinyl-L-homoserine + Hydrogen sulfide <=> L-Homocysteine + Succinate (R01288, EC 2.5.1.48). Catalysed by cystathionine gamma-synthase: Ssol_0180.
  Adenosyl cobyrinate hexaamide <=> Adenosyl cobinamide. Adenosyl cobyrinate hexaamide + (R)-1-Aminopropan-2-ol <=> Adenosyl cobinamide + H2O (R05226, EC 3.5.1.90). Catalysed by adenosylcobinamide hydrolase: Ssol_2424.
  (Indol-3-yl)acetamide <=> Indole-3-acetate. (Indol-3-yl)acetamide + H2O <=> Indole-3-acetate + Ammonia (R03096, EC 3.5.1.4). Catalysed by amidase: Ssol_2848.
  Phenylacetyl-CoA <=> Phenylacetic acid. Phenylacetyl-CoA + H2O <=> Phenylacetic acid + CoA (R09840, EC 3.1.2.-). Catalysed by acyl-CoA thioesterase: Ssol_0432.
  Formylanthranilate <=> Anthranilate. Formylanthranilate + H2O <=> Formate + Anthranilate (R00988, EC 3.5.1.9). Catalysed by arylformamidase: Ssol_0812, Ssol_2262.
  Nicotinate D-ribonucleotide <=> Nicotinate. Nicotinate D-ribonucleotide + Diphosphate + ADP + Orthophosphate <=> Nicotinate + 5-Phospho-alpha-D-ribose 1-diphosphate + ATP + H2O + H+ (R01724, EC 6.3.4.21). Catalysed by nicotinate phosphoribosyltransferase: Ssol_1328.
  NAD+ <=> NADP+. ATP + NAD+ <=> ADP + NADP+ (R00104, EC 2.7.1.23). Catalysed by NAD+ kinase: Ssol_0037.
  NAD+ <=> Nicotinamide. NAD+ + Histone N6-acetyl-L-lysine + H2O <=> Nicotinamide + Histone-L-lysine + O-Acetyl-ADP-ribose + H+ (R10633, EC 2.3.1.286). Catalysed by NAD-dependent protein deacetylase/lipoamidase: Ssol_0285.
  NAD+ <=> Nicotinamide. NAD+ + Protein N6-acetyl-L-lysine + H2O <=> Nicotinamide + Protein lysine + O-Acetyl-ADP-ribose + H+ (R10634, EC 2.3.1.286). Catalysed by NAD-dependent protein deacetylase/lipoamidase: Ssol_0285.
  dGDP <=> dGTP. dGTP + Pyruvate <=> dGDP + Phosphoenolpyruvate (R01858, EC 2.7.1.40). Catalysed by pyruvate kinase: Ssol_1961.
  dCDP <=> dCMP. ATP + dCMP <=> ADP + dCDP (R01665, EC 2.7.4.25). Catalysed by CMP/dCMP kinase: Ssol_1751.
  4-Methyl-2-oxopentanoate <=> 3-Methylbutanoyl-CoA. 4-Methyl-2-oxopentanoate + CoA + 2 Oxidized ferredoxin <=> 3-Methylbutanoyl-CoA + CO2 + 2 Reduced ferredoxin + H+ (R08566, EC 1.2.7.7). Catalysed by 2-oxoisovalerate ferredoxin oxidoreductase alpha subunit: Ssol_2171.
  Formate <=> CO2. Formate + NAD+ <=> H+ + CO2 + NADH (R00519, EC 1.17.1.9). Catalysed by formate dehydrogenase major subunit: Ssol_0641, Ssol_1999.
  L-Citrulline <=> L-Arginine. L-Arginine + H2O <=> L-Citrulline + Ammonia (R00552, EC 3.5.3.6). Catalysed by arginine deiminase: Ssol_2115.
  4-Guanidinobutanamide <=> 4-Guanidinobutanoate. 4-Guanidinobutanamide + H2O <=> 4-Guanidinobutanoate + Ammonia (R03180, EC 3.5.1.4). Catalysed by amidase: Ssol_2848.
  Indole <=> L-Tryptophan. L-Serine + Indole <=> L-Tryptophan + H2O (R00674, EC 4.2.1.20). Catalysed by tryptophan synthase alpha chain: Ssol_1871; tryptophan synthase beta chain: Ssol_1870, Ssol_2113.
  D-Glucono-1,5-lactone <=> beta-D-Glucose. beta-D-Glucose + NAD+ <=> D-Glucono-1,5-lactone + NADH + H+ (R01520, EC 1.1.1.47). Catalysed by glucose 1-dehydrogenase: Ssol_0474.
  D-Glucono-1,5-lactone <=> beta-D-Glucose. beta-D-Glucose + NADP+ <=> D-Glucono-1,5-lactone + NADPH + H+ (R01521, EC 1.1.1.47). Catalysed by glucose 1-dehydrogenase: Ssol_0474.
  D-Glucono-1,5-lactone <=> D-Glucose. D-Glucose + NADP+ <=> D-Glucono-1,5-lactone + NADPH + H+ (R07147, EC 1.1.1.359). Catalysed by aldose 1-dehydrogenase [NAD(P)+]: Ssol_0792, Ssol_0941.
  Thiamine <=> 5-(2-Hydroxyethyl)-4-methylthiazole + 4-Amino-5-hydroxymethyl-2-methylpyrimidine. Thiamine + H2O <=> 4-Amino-5-hydroxymethyl-2-methylpyrimidine + 5-(2-Hydroxyethyl)-4-methylthiazole + H+ (R02133, EC 3.5.99.2). Catalysed by thiaminase (transcriptional activator TenA): Ssol_0025, Ssol_0407.
  4-Amino-5-aminomethyl-2-methylpyrimidine <=> 4-Amino-5-hydroxymethyl-2-methylpyrimidine. 4-Amino-5-aminomethyl-2-methylpyrimidine + H2O <=> 4-Amino-5-hydroxymethyl-2-methylpyrimidine + Ammonia (R09993, EC 3.5.99.2). Catalysed by thiaminase (transcriptional activator TenA): Ssol_0025, Ssol_0407.
  Toluene <=> 4-Cresol. Toluene + NADH + H+ + Oxygen <=> 4-Cresol + NAD+ + H2O (R05666, EC 1.14.13.236). Catalysed by toluene monooxygenase system protein A: Ssol_2196; toluene monooxygenase system ferredoxin subunit: Ssol_2198; toluene monooxygenase system protein D: Ssol_2199; toluene monooxygenase system protein E: Ssol_2200.
  3-Oxopimeloyl-CoA <=> Glutaryl-CoA. 3-Oxopimeloyl-CoA + CoA <=> Glutaryl-CoA + Acetyl-CoA (R05586, EC 2.3.1.16). Catalysed by acetyl-CoA acyltransferase: Ssol_0510, Ssol_1608, Ssol_0306.
  Biotin <=> Biotinyl-5'-AMP. ATP + Biotin <=> Diphosphate + Biotinyl-5'-AMP (R01074, EC 6.3.4.15). Catalysed by BirA family transcriptional regulator, biotin operon repressor / biotin---[acetyl-CoA-carboxylase] ligase: Ssol_1721.
  Biotinyl-5'-AMP <=> Holo-[carboxylase]. Biotinyl-5'-AMP + Apo-[carboxylase] <=> AMP + Holo-[carboxylase] (R05145, EC 6.3.4.15). Catalysed by BirA family transcriptional regulator, biotin operon repressor / biotin---[acetyl-CoA-carboxylase] ligase: Ssol_1721.
  Starch <=> alpha-D-Glucose. Starch + H2O <=> D-Glucose + Starch (R01790, EC 3.2.1.3). Catalysed by glucoamylase: Ssol_0277.
  Starch <=> Dextrin. Starch <=> Dextrin + Maltose (R02112, EC 3.2.1.1). Catalysed by alpha-amylase: Ssol_1966.
  Maltodextrin <=> Maltose. Maltodextrin + H2O <=> Maltose (R11262, EC 3.2.1.1). Catalysed by alpha-amylase: Ssol_1966.
  Maltose <=> D-Glucose. Maltose + H2O <=> 2 D-Glucose (R00028, EC 3.2.1.20). Catalysed by alpha-glucosidase: Ssol_0793.
  S-Adenosyl-L-homocysteine <=> S-Inosyl-L-homocysteine. S-Adenosyl-L-homocysteine + H2O <=> S-Inosyl-L-homocysteine + Ammonia (R00193, EC 3.5.4.28). Catalysed by 5-methylthioadenosine/S-adenosylhomocysteine deaminase: Ssol_1737.
  4a-Hydroxytetrahydrobiopterin <=> Dihydrobiopterin. 4a-Hydroxytetrahydrobiopterin <=> Dihydrobiopterin + H2O (R04734, EC 4.2.1.96). Catalysed by 4a-hydroxytetrahydrobiopterin dehydratase: Ssol_0006.
  Tyramine <=> 4-Hydroxyphenylacetaldehyde. Tyramine + H2O + Oxygen <=> 4-Hydroxyphenylacetaldehyde + Ammonia + Hydrogen peroxide (R02382, EC 1.4.3.21). Catalysed by primary-amine oxidase: Ssol_2477.
  (2R)-3-Sulfolactate <=> Pyruvate. (2R)-3-Sulfolactate <=> Pyruvate + HSO3- (R07633, EC 4.4.1.24). Catalysed by (2R)-sulfolactate sulfo-lyase subunit alpha: Ssol_2217; (2R)-sulfolactate sulfo-lyase subunit beta: Ssol_2216.
  1,3-Diaminopropane <=> 3-Aminopropanal. 1,3-Diaminopropane + Oxygen + H2O <=> 3-Aminopropanal + Ammonia + Hydrogen peroxide (R03139, EC 1.4.3.21). Catalysed by primary-amine oxidase: Ssol_2477.
  Reduced FMN <=> Dimethylbenzimidazole. Reduced FMN + Oxygen <=> Dimethylbenzimidazole + D-Erythrose 4-phosphate + H2O (R09083, EC 1.13.11.79). Catalysed by 5,6-dimethylbenzimidazole synthase: Ssol_0371.
  Reduced FMN <=> Prenylated FMNH2. Dimethylallyl phosphate + Reduced FMN <=> Prenylated FMNH2 + Orthophosphate (R11225, EC 2.5.1.129). Catalysed by flavin prenyltransferase: Ssol_1413.
  Molybdoenzyme molybdenum cofactor <=> Guanylyl molybdenum cofactor. Molybdoenzyme molybdenum cofactor + GTP <=> Guanylyl molybdenum cofactor + Diphosphate (R11581, EC 2.7.7.77). Catalysed by molybdenum cofactor guanylyltransferase: Ssol_1734.
  Molybdoenzyme molybdenum cofactor <=> Cytidylyl molybdenum cofactor. Molybdoenzyme molybdenum cofactor + CTP <=> Cytidylyl molybdenum cofactor + Diphosphate (R11582, EC 2.7.7.76). Catalysed by molybdenum cofactor cytidylyltransferase: Ssol_0236.
  Dopamine <=> 3,4-Dihydroxyphenylacetaldehyde. Dopamine + H2O + Oxygen <=> 3,4-Dihydroxyphenylacetaldehyde + Ammonia + Hydrogen peroxide (R04300, EC 1.4.3.21). Catalysed by primary-amine oxidase: Ssol_2477.
  Propanoate <=> Propanoyl-CoA. ATP + Propanoate + CoA <=> ADP + Orthophosphate + Propanoyl-CoA (R00920, EC 6.2.1.13). Catalysed by acetate---CoA ligase (ADP-forming): Ssol_2602.
  Propanoate <=> Propanoyl-CoA. ATP + Propanoate + CoA <=> AMP + Diphosphate + Propanoyl-CoA (R00925, EC 6.2.1.1). Catalysed by acetyl-CoA synthetase: Ssol_0035, Ssol_0665, Ssol_2702, Ssol_2779, Ssol_2788.
  myo-Inositol 4-phosphate <=> myo-Inositol. myo-Inositol 4-phosphate + H2O <=> myo-Inositol + Orthophosphate (R01186, EC 3.1.3.25). Catalysed by myo-inositol-1(or 4)-monophosphatase: Ssol_0224.
  N-Methylputrescine <=> 1-Methylpyrrolinium. N-Methylputrescine + Oxygen + H+ <=> 1-Methylpyrrolinium + Hydrogen peroxide + Ammonia (R04027, EC 1.4.3.21). Catalysed by primary-amine oxidase: Ssol_2477.
  5-Hydroxy-N-formylkynurenine <=> 5-Hydroxykynurenine. 5-Hydroxy-N-formylkynurenine + H2O <=> 5-Hydroxykynurenine + Formate (R04911, EC 3.5.1.9). Catalysed by arylformamidase: Ssol_0812, Ssol_2262.
  3,4-Dihydroxymandelaldehyde <=> 3,4-Dihydroxyphenylethyleneglycol. 3,4-Dihydroxyphenylethyleneglycol + NAD+ <=> 3,4-Dihydroxymandelaldehyde + NADH + H+ (R04880, EC 1.1.1.1). Catalysed by alcohol dehydrogenase, propanol-preferring: Ssol_0310, Ssol_0342, Ssol_2431.
  Creatinine <=> Creatine. Creatinine + H2O <=> Creatine (R01884, EC 3.5.2.10). Catalysed by creatinine amidohydrolase: Ssol_0649.
  Creatinine <=> N-Methylhydantoin. Creatinine + H2O <=> N-Methylhydantoin + Ammonia (R02922, EC 3.5.4.21). Catalysed by cytosine/creatinine deaminase: Ssol_0584.
  N-Methylhydantoin <=> N-Carbamoylsarcosine. ATP + N-Methylhydantoin + 2 H2O <=> ADP + Orthophosphate + N-Carbamoylsarcosine (R03187, EC 3.5.2.14). Catalysed by N-methylhydantoinase A: Ssol_0728, Ssol_2447; N-methylhydantoinase B: Ssol_0727, Ssol_2446.
  sn-Glycerol 3-phosphate <=> Glycerol. ATP + Glycerol <=> ADP + sn-Glycerol 3-phosphate (R00847, EC 2.7.1.30). Catalysed by glycerol kinase: Ssol_2862.
  sn-Glycerol 3-phosphate <=> Glycerone phosphate. sn-Glycerol 3-phosphate + FAD <=> Glycerone phosphate + FADH2 (R00848, EC 1.1.5.3). Catalysed by glycerol-3-phosphate dehydrogenase: Ssol_0332; glycerol-3-phosphate dehydrogenase subunit C: Ssol_0454.
  Acylglycerone phosphate <=> O-Alkylglycerone phosphate. Acylglycerone phosphate + Long-chain alcohol <=> O-Alkylglycerone phosphate + Long-chain acid anion (R04311, EC 2.5.1.26). Catalysed by alkyldihydroxyacetonephosphate synthase: Ssol_2367.
  [Glycine cleavage system H]-N6-octanoyl-L-lysine <=> Dihydrolipoylprotein (R12691). Catalysed by lipoyl synthase: Ssol_2087; lipoyl synthase: Ssol_2088.
  D-Glucose 6-phosphate <=> D-Fructose 6-phosphate (R00771, EC 5.3.1.9). Catalysed by glucose/mannose-6-phosphate isomerase: Ssol_0098.
  D-Glucose 6-phosphate <=> 1D-myo-Inositol 3-phosphate (R07324, EC 5.5.1.4). Catalysed by myo-inositol-1-phosphate synthase: Ssol_1307, Ssol_1868.
  Glutathione <=> Cys-Gly. Glutathione + H2O <=> Cys-Gly + L-Glutamate (R00494, EC 3.4.19.13). Catalysed by gamma-glutamyltranspeptidase / glutathione hydrolase: Ssol_0955.
  Glutathione <=> (5-L-Glutamyl)-L-amino acid. Glutathione + L-Amino acid <=> Cys-Gly + (5-L-Glutamyl)-L-amino acid (R01262, EC 2.3.2.2). Catalysed by gamma-glutamyltranspeptidase / glutathione hydrolase: Ssol_0955.
  R-S-Glutathione <=> R-S-Cysteinylglycine. R-S-Glutathione + H2O <=> R-S-Cysteinylglycine + L-Glutamate (R03916, EC 2.3.2.2). Catalysed by gamma-glutamyltranspeptidase / glutathione hydrolase: Ssol_0955.
  Peptide <=> L-Proline. Peptide + H2O <=> L-Proline + Peptide (R00135, EC 3.4.11.5). Catalysed by proline iminopeptidase: Ssol_0858.
  L-Asparagine <=> L-Aspartate. L-Asparagine + H2O <=> L-Aspartate + Ammonia (R00485, EC 3.5.1.1). Catalysed by L-asparaginase / beta-aspartyl-peptidase: Ssol_0162.
  ITP <=> IDP. ITP + H2O <=> IDP + Orthophosphate (R00719, EC 3.6.1.73). Catalysed by inosine/xanthosine triphosphatase: Ssol_0050.
  ITP <=> IMP. ITP + H2O <=> IMP + Diphosphate (R00720, EC 3.6.1.66). Catalysed by XTP/dITP diphosphohydrolase: Ssol_1406.
  ITP <=> IDP. ATP + IDP <=> ADP + ITP (R00722, EC 2.7.4.6). Catalysed by nucleoside-diphosphate kinase: Ssol_1207.
  Ethanol <=> Acetaldehyde. Ethanol + NAD+ <=> Acetaldehyde + NADH + H+ (R00754, EC 1.1.1.1). Catalysed by alcohol dehydrogenase, propanol-preferring: Ssol_0310, Ssol_0342, Ssol_2431.
  D-Sorbitol <=> D-Fructose. D-Sorbitol + NAD+ <=> D-Fructose + NADH + H+ (R00875, EC 1.1.1.14). Catalysed by L-iditol 2-dehydrogenase: Ssol_0970.
  Dolichyl phosphate D-mannose <=> GDP-mannose + Dolichyl phosphate. GDP-mannose + Dolichyl phosphate <=> GDP + Dolichyl phosphate D-mannose (R01009, EC 2.4.1.83). Catalysed by dolichol-phosphate mannosyltransferase: Ssol_0974.
  D-Ribose <=> D-Ribose 5-phosphate. ATP + D-Ribose <=> ADP + D-Ribose 5-phosphate (R01051, EC 2.7.1.15). Catalysed by ribokinase: Ssol_0252, Ssol_0987.
  ADP-ribose <=> D-Ribose 5-phosphate. ADP-ribose + H2O <=> AMP + D-Ribose 5-phosphate (R01054, EC 3.6.1.13, 3.6.1.-). Catalysed by ADP-ribose diphosphatase: Ssol_2896.
  2-Oxosuccinamate <=> Oxaloacetate. 2-Oxosuccinamate + H2O <=> Oxaloacetate + Ammonia (R00348, EC 3.5.1.3). Catalysed by omega-amidase: Ssol_1014.
  5-Methylcytosine <=> Thymine. 5-Methylcytosine + H2O <=> Thymine + Ammonia (R01411, EC 3.5.4.1). Catalysed by cytosine/creatinine deaminase: Ssol_0584.
  2-Dehydro-3-deoxy-D-xylonate <=> D-Arabinonate. D-Arabinonate <=> 2-Dehydro-3-deoxy-D-xylonate + H2O (R03032, EC 4.2.1.5). Catalysed by D-arabinonate dehydratase: Ssol_0864.
  D-Arabinono-1,4-lactone <=> D-Arabinose. D-Arabinose + NADP+ <=> D-Arabinono-1,4-lactone + NADPH + H+ (R01575, EC 1.1.1.427). Catalysed by D-arabinose 1-dehydrogenase (NADP+): Ssol_2254.
  2-Dehydro-3-deoxy-D-xylonate <=> 2,5-Dioxopentanoate. 2-Dehydro-3-deoxy-D-xylonate <=> 2,5-Dioxopentanoate + H2O (R09186, EC 4.2.1.141). Catalysed by 2-dehydro-3-deoxy-D-arabinonate dehydratase: Ssol_0860.
  Cob(I)alamin <=> Cobamide coenzyme. ATP + Cob(I)alamin <=> Triphosphate + Cobamide coenzyme (R01492, EC 2.5.1.17). Catalysed by cob(I)alamin adenosyltransferase: Ssol_1352, Ssol_1653.
  (R)-S-Lactoylglutathione <=> (R)-Lactate. (R)-S-Lactoylglutathione + H2O <=> Glutathione + (R)-Lactate (R01736, EC 3.1.2.6). Catalysed by hydroxyacylglutathione hydrolase: Ssol_0733.
  O-Acetyl-L-homoserine <=> L-Homocysteine. O-Acetyl-L-homoserine + Thiosulfate + Thioredoxin + H+ <=> L-Homocysteine + Sulfite + Thioredoxin disulfide + Acetate (R02026). Catalysed by cystathionine gamma-synthase: Ssol_0180.
  Nicotinamide D-ribonucleotide <=> NAD+. ATP + Nicotinamide D-ribonucleotide <=> Diphosphate + NAD+ (R00137, EC 2.7.7.1). Catalysed by nicotinamide-nucleotide adenylyltransferase: Ssol_1231.
  L-Rhamnonate <=> 2-Dehydro-3-deoxy-L-rhamnonate. L-Rhamnonate <=> 2-Dehydro-3-deoxy-L-rhamnonate + H2O (R03774, EC 4.2.1.90). Catalysed by L-rhamnonate dehydratase: Ssol_2257.
  beta-D-Fructose 6-phosphate <=> alpha-D-Glucose 6-phosphate. alpha-D-Glucose 6-phosphate <=> beta-D-Fructose 6-phosphate (R02740, EC 5.3.1.9). Catalysed by glucose/mannose-6-phosphate isomerase: Ssol_0098.
  2-Deoxy-D-ribose 5-phosphate <=> Deoxyribose. 2-Deoxy-D-ribose 5-phosphate + ADP <=> Deoxyribose + ATP (R02750, EC 2.7.1.15). Catalysed by ribokinase: Ssol_0252, Ssol_0987.
  3-Oxoacyl-[acyl-carrier protein] <=> (3R)-3-Hydroxyacyl-[acyl-carrier protein]. (3R)-3-Hydroxyacyl-[acyl-carrier protein] + NADP+ <=> 3-Oxoacyl-[acyl-carrier protein] + NADPH + H+ (R02767, EC 1.1.1.100). Catalysed by 3-oxoacyl-[acyl-carrier protein] reductase: Ssol_0092, Ssol_0309, Ssol_0856, Ssol_1953, Ssol_2412.
  XTP <=> Xanthosine 5'-phosphate. XTP + H2O <=> Xanthosine 5'-phosphate + Diphosphate (R02720, EC 3.6.1.66). Catalysed by XTP/dITP diphosphohydrolase: Ssol_1406.
  Vinylacetyl-CoA <=> Crotonoyl-CoA (R03031, EC 5.3.3.3). Catalysed by 4-hydroxybutyryl-CoA dehydratase / vinylacetyl-CoA-Delta-isomerase: Ssol_0312, Ssol_0550.
  O-Acetyl-L-homoserine <=> L-Cystathionine. O-Acetyl-L-homoserine + L-Cysteine <=> L-Cystathionine + Acetate (R03217, EC 2.5.1.48). Catalysed by cystathionine gamma-synthase: Ssol_0180.
  Carbamate <=> Carbamoyl phosphate. ATP + Carbamate <=> ADP + Carbamoyl phosphate (R01395, EC 6.3.5.5). Catalysed by carbamoyl-phosphate synthase large subunit: Ssol_1703; carbamoyl-phosphate synthase small subunit: Ssol_1702.
  L-Selenocysteine <=> L-Alanine + Hydrogen selenide. L-Selenocysteine + Reduced acceptor <=> Hydrogen selenide + L-Alanine + Acceptor (R03599, EC 4.4.1.16). Catalysed by cysteine desulfurase / selenocysteine lyase: Ssol_0034.
  Aminoacetone <=> Methylglyoxal. Aminoacetone + H2O + Oxygen <=> Methylglyoxal + Ammonia + Hydrogen peroxide (R02529, EC 1.4.3.21). Catalysed by primary-amine oxidase: Ssol_2477.
  Phylloquinone <=> Phylloquinol. Phylloquinone + NADH + H+ <=> Phylloquinol + NAD+ (R03816, EC 1.6.5.2). Catalysed by NAD(P)H dehydrogenase (quinone): Ssol_0896.
  Glutaminyl-tRNA <=> L-Glutamyl-tRNA(Gln). Glutaminyl-tRNA + L-Glutamate + Orthophosphate + ADP <=> L-Glutamyl-tRNA(Gln) + L-Glutamine + ATP + H2O (R03905, EC 6.3.5.7). Catalysed by aspartyl-tRNA(Asn)/glutamyl-tRNA(Gln) amidotransferase subunit A: Ssol_1824, Ssol_1933; aspartyl-tRNA(Asn)/glutamyl-tRNA(Gln) amidotransferase subunit B: Ssol_1211; aspartyl-tRNA(Asn)/glutamyl-tRNA(Gln) amidotransferase subunit C: Ssol_1934; glutamyl-tRNA(Gln) amidotransferase subunit E: Ssol_1912; glutamyl-tRNA(Gln) amidotransferase subunit D: Ssol_1913.
  2-Hydroxyglutarate <=> 2-Hydroxyglutaryl-CoA. Acetyl-CoA + 2-Hydroxyglutarate <=> Acetate + 2-Hydroxyglutaryl-CoA (R04000, EC 2.8.3.12). Catalysed by glutaconate CoA-transferase, subunit A: Ssol_2058; glutaconate CoA-transferase, subunit B: Ssol_2059.
  3-Hydroxyisovaleryl-CoA <=> 3-Methylcrotonyl-CoA. 3-Hydroxyisovaleryl-CoA <=> 3-Methylcrotonyl-CoA + H2O (R04137, EC 4.2.1.17). Catalysed by enoyl-CoA hydratase: Ssol_0434.
  (2S,3S)-3-Hydroxy-2-methylbutanoyl-CoA <=> 2-Methylbut-2-enoyl-CoA. (2S,3S)-3-Hydroxy-2-methylbutanoyl-CoA <=> 2-Methylbut-2-enoyl-CoA + H2O (R04204, EC 4.2.1.17). Catalysed by enoyl-CoA hydratase: Ssol_0434.
  2-Methylbut-2-enoyl-CoA <=> (S)-2-Methylbutanoyl-CoA. (S)-2-Methylbutanoyl-CoA + Acceptor <=> 2-Methylbut-2-enoyl-CoA + Reduced acceptor (R03172, EC 1.3.8.7). Catalysed by acyl-CoA dehydrogenase: Ssol_0883.
  Phenylpropanoate <=> cis-3-(Carboxy-ethyl)-3,5-cyclo-hexadiene-1,2-diol. Phenylpropanoate + Oxygen + NADH + H+ <=> cis-3-(Carboxy-ethyl)-3,5-cyclo-hexadiene-1,2-diol + NAD+ (R06782, EC 1.14.12.19). Catalysed by 3-phenylpropionate/trans-cinnamate dioxygenase ferredoxin reductase component: Ssol_2188.
  L-Selenocysteine <=> L-Selenocystathionine. O-Phosphorylhomoserine + L-Selenocysteine <=> L-Selenocystathionine + Orthophosphate (R04944, EC 2.5.1.48). Catalysed by cystathionine gamma-synthase: Ssol_0180.
  Selenohomocysteine <=> L-Selenomethionine. Selenohomocysteine + 5-Methyltetrahydropteroyltri-L-glutamate <=> L-Selenomethionine + Tetrahydropteroyltri-L-glutamate (R09365, EC 2.1.1.14). Catalysed by 5-methyltetrahydropteroyltriglutamate--homocysteine methyltransferase: Ssol_1384, Ssol_1385.
  L-Selenomethionine <=> Selenomethionyl-tRNA(Met). ATP + L-Selenomethionine + tRNA(Met) <=> AMP + Diphosphate + Selenomethionyl-tRNA(Met) (R04773, EC 6.1.1.10). Catalysed by methionyl-tRNA synthetase: Ssol_1626.
  L-Selenocysteine <=> L-Selenocystathionine. O-Succinyl-L-homoserine + L-Selenocysteine <=> L-Selenocystathionine + Succinate (R04946, EC 2.5.1.48). Catalysed by cystathionine gamma-synthase: Ssol_0180.
  trans-3-Chloroallyl aldehyde <=> trans-3-Chloro-2-propene-1-ol. trans-3-Chloro-2-propene-1-ol + NAD+ <=> trans-3-Chloroallyl aldehyde + NADH + H+ (R05233, EC 1.1.1.1). Catalysed by alcohol dehydrogenase, propanol-preferring: Ssol_0310, Ssol_0342, Ssol_2431.
  cis-3-Chloroallyl aldehyde <=> cis-3-Chloro-2-propene-1-ol. cis-3-Chloro-2-propene-1-ol + NAD+ <=> cis-3-Chloroallyl aldehyde + NADH + H+ (R05234, EC 1.1.1.1). Catalysed by alcohol dehydrogenase, propanol-preferring: Ssol_0310, Ssol_0342, Ssol_2431.
  Chloroacetic acid <=> Glycolate. Chloroacetic acid + H2O <=> Glycolate + Hydrochloric acid (R05287, EC 3.8.1.2). Catalysed by 2-haloacid dehalogenase: Ssol_2128.
  cis-2-Chloro-4-carboxymethylenebut-2-en-1,4-olide <=> 2-Chloromaleylacetate. cis-2-Chloro-4-carboxymethylenebut-2-en-1,4-olide + H2O <=> 2-Chloromaleylacetate (R05511, EC 3.1.1.45). Catalysed by carboxymethylenebutenolidase: Ssol_2800.
  Cobalt-precorrin 3 <=> Cobalt-precorrin 4. Cobalt-precorrin 3 + S-Adenosyl-L-methionine <=> Cobalt-precorrin 4 + S-Adenosyl-L-homocysteine (R05809, EC 2.1.1.131). Catalysed by precorrin-3B C17-methyltransferase / cobalt-factor III methyltransferase: Ssol_0118.
  (R)-Lipoate <=> Lipoyl-AMP. ATP + (R)-Lipoate <=> Diphosphate + Lipoyl-AMP (R07770, EC 6.3.1.20). Catalysed by lipoate---protein ligase: Ssol_0897, Ssol_0900, Ssol_2034, Ssol_2086.
  4-Fluoromuconolactone <=> 2-Maleylacetate. 4-Fluoromuconolactone + H2O <=> 2-Maleylacetate + Hydrofluoric acid (R08121, EC 3.1.1.45). Catalysed by carboxymethylenebutenolidase: Ssol_2800.
  Propan-2-ol <=> Acetone. Propan-2-ol + NAD+ <=> Acetone + NADH + H+ (R10703, EC 1.1.1.-). Catalysed by NAD+-dependent secondary alcohol dehydrogenase Adh1: Ssol_2431.
  (R)-Lipoate <=> Enzyme N6-(lipoyl)lysine. ATP + (R)-Lipoate + [Lipoyl-carrier protein]-L-lysine <=> Protein N6-(lipoyl)lysine + AMP + Diphosphate (R11143, EC 6.3.1.20). Catalysed by lipoate---protein ligase: Ssol_0897, Ssol_0900, Ssol_2034, Ssol_2086.
  (R)-Lipoate <=> Lipoylprotein. ATP + (R)-Lipoate + Glycine cleavage system H <=> Lipoylprotein + AMP + Diphosphate (R12433, EC 6.3.1.20). Catalysed by lipoate---protein ligase: Ssol_0897, Ssol_0900, Ssol_2034, Ssol_2086.
  Dihydrolipoate <=> Dihydrolipoyl-AMP. ATP + Dihydrolipoate <=> Dihydrolipoyl-AMP + Diphosphate (R12434). Catalysed by lipoate---protein ligase: Ssol_0897, Ssol_0900, Ssol_2034, Ssol_2086.

Other genes on the map
  Ssol_1630: ATP synthase, A subunit [K02117; EC 7.1.2.2, 7.2.2.1]
  Ssol_1631: ATP synthase, B subunit [K02118]
  Ssol_1632: V-type ATPase, D subunit [K02120]
  Ssol_1629: H+transporting two-sector ATPase E subunit [K02121]
  Ssol_1628: Vacuolar H+transporting two-sector ATPase F subunit [K02122]
  Ssol_1627: V-type ATPase 116 kDa subunit [K02123]
  Ssol_1634: H+transporting two-sector ATPase C subunit [K02124]
  Ssol_2554: TQO small subunit DoxA domain protein [K16936; EC 1.8.5.2]
  Ssol_2676: TQO small subunit DoxA domain protein [K16936; EC 1.8.5.2]
  Ssol_2555: TQO small subunit DoxD [K16937; EC 1.8.5.2]
  Ssol_2675: TQO small subunit DoxD [K16937; EC 1.8.5.2]
  Ssol_0465: quinol oxidase (SoxABC), cytochrome b subunit, C-terminal part (SoxC) [K24007]
  Ssol_0466: Cytochrome b/b6 domain protein [K24008]
  Ssol_0467: cytochrome c oxidase subunit I [K24009; EC 7.1.1.4]
  Ssol_0468: cytochrome c oxidase subunit II [K24010; EC 7.1.1.4]
  Ssol_0765: cytochrome c oxidase subunit I [K24011; EC 7.1.1.4]

Modules complete in this genome
  Shikimate pathway, phosphoenolpyruvate + erythrose-4P => chorismate (M00022)
  Tryptophan biosynthesis, chorismate => tryptophan (M00023)
  C10-C20 isoprenoid biosynthesis, bacteria (M00364)
  C10-C20 isoprenoid biosynthesis, archaea (M00365)
  Lysine biosynthesis, mediated by LysW, 2-aminoadipate => lysine (M00031)
  Adenine ribonucleotide biosynthesis, IMP => ADP,ATP (M00049)
  De novo pyrimidine biosynthesis, glutamine (+ PRPP) => UMP (M00051)
  Pyrimidine ribonucleotide biosynthesis, UMP => UDP/UTP,CDP/CTP (M00052)
  Non-phosphorylative Entner-Doudoroff pathway, gluconate/galactonate => glycerate (M00309)
  Deoxyribonucleotide biosynthesis, ADP/GDP/CDP/UDP => dATP/dGTP/dCTP/dUTP (M00053)
  beta-Oxidation, acyl-CoA synthesis (M00086)
  Succinate dehydrogenase, prokaryotes (M00149)
  Citrate cycle, first carbon oxidation, oxaloacetate => 2-oxoglutarate (M00010)
  Citrate cycle, second carbon oxidation, 2-oxoglutarate => oxaloacetate (M00011)
  Glycolysis, core module involving three-carbon compounds (M00002)
  Gluconeogenesis, oxaloacetate => fructose-6P (M00003)
  PRPP biosynthesis, ribose-5P => PRPP (M00005)
  Hydroxypropionate-hydroxybutylate cycle (M00375)
  Citrate cycle (TCA cycle, Krebs cycle) (M00009)
  Threonine biosynthesis, aspartate => homoserine => threonine (M00018)
  C5 isoprenoid biosynthesis, mevalonate pathway (M00095)
  Lycopene biosynthesis, geranylgeranyl-PP => lycopene (M00097)
  Propanoyl-CoA metabolism, propanoyl-CoA => succinyl-CoA (M00741)
  Ornithine biosynthesis, mediated by LysW, glutamate => ornithine (M00763)
  Glycine cleavage system (M00621)
  Semi-phosphorylative Entner-Doudoroff pathway, gluconate/galactonate => glycerate-3P (M00633)
  Pentose phosphate pathway, archaea, fructose-6P => ribose-5P (M00580)
  Leucine biosynthesis, 2-oxoisovalerate => 2-oxoisocaproate (M00432)
  CAM (Crassulacean acid metabolism), dark (M00168)
  Pyruvate oxidation, pyruvate => acetyl-CoA (M00307)
  Arginine biosynthesis, ornithine => arginine (M00844)
  dTDP-L-Rha biosynthesis, Glc-1P => dTDP-L-Rha (M00793)
  Molybdenum cofactor biosynthesis, GTP => molybdenum cofactor (M00880)
  UDP-GlcNAc biosynthesis, prokaryotes, Fru-6P => UDP-GlcNAc (M00909)
  Pyridoxal phosphate biosynthesis, R5P + glyceraldehyde-3P + glutamine => pyridoxal-P (M00916)
  Thiamine biosynthesis, archaea, AIR (+ NAD+) => TMP/TPP (M00896)
  UDP-GalNAc biosynthesis, Fru-6P => UDP-GalNAc (M01002)
  GDP-Man biosynthesis, Fru-6P => GDP-Man (M01000)
  Sulfur reduction, sulfur => sulfide (M00986)

Related pathways
  Glycolysis / Gluconeogenesis; Citrate cycle (TCA cycle); Pentose phosphate pathway; Pentose and glucuronate interconversions; Fructose and mannose metabolism; Galactose metabolism; Ascorbate and aldarate metabolism; Fatty acid biosynthesis; Fatty acid degradation; Ubiquinone and other terpenoid-quinone biosynthesis; Oxidative phosphorylation; Arginine biosynthesis; Purine metabolism; Pyrimidine metabolism; Alanine, aspartate and glutamate metabolism; Glycine, serine and threonine metabolism; Monobactam biosynthesis; Cysteine and methionine metabolism; Valine, leucine and isoleucine degradation; Valine, leucine and isoleucine biosynthesis; Lysine biosynthesis; Lysine degradation; Arginine and proline metabolism; Histidine metabolism; Tyrosine metabolism; Phenylalanine metabolism; Chlorocyclohexane and chlorobenzene degradation; Benzoate degradation; Fluorobenzoate degradation; Tryptophan metabolism; Phenylalanine, tyrosine and tryptophan biosynthesis; Novobiocin biosynthesis; beta-Alanine metabolism; Taurine and hypotaurine metabolism; Selenocompound metabolism; Cyanoamino acid metabolism; D-Amino acid metabolism; Glutathione metabolism; Starch and sucrose metabolism; Amino sugar and nucleotide sugar metabolism; Streptomycin biosynthesis; Polyketide sugar unit biosynthesis; Acarbose and validamycin biosynthesis; Teichoic acid biosynthesis; Glycerolipid metabolism; Inositol phosphate metabolism; Glycerophospholipid metabolism; alpha-Linolenic acid metabolism; Pyruvate metabolism; Toluene degradation; Chloroalkane and chloroalkene degradation; Naphthalene degradation; Aminobenzoate degradation; Glyoxylate and dicarboxylate metabolism; Propanoate metabolism; Styrene degradation; Butanoate metabolism; C5-Branched dibasic acid metabolism; One carbon pool by folate; Methane metabolism; Carbon fixation by Calvin cycle; Other carbon fixation pathways; Thiamine metabolism; Riboflavin metabolism; Vitamin B6 metabolism; Nicotinate and nicotinamide metabolism; Pantothenate and CoA biosynthesis; Biotin metabolism; Lipoic acid metabolism; Folate biosynthesis; Porphyrin metabolism; Terpenoid backbone biosynthesis; Carotenoid biosynthesis; Pinene, camphor and geraniol degradation; Nitrogen metabolism; Sulfur metabolism
